tarmodelspmobe (hongzhonglu/AlphaGEM): Cellular response to anaerobic conditions
Organism: an organism or community that the file does not name
3 reactions and 1 gene.

- FADH2 + fumarate <-> FAD + H+ + succinate in the cytosol. soluble fumarate reductase (EC 1.3.1.6), encoded by O13755. PMID 22672422. KEGG R00408; MetaNetX MNXR99636. model.S(601,351) curated (PR #222)
- FMNH2 + fumarate <-> FMN + H+ + succinate in the cytosol. fumarate reductase (FMN) (EC 1.3.1.6), encoded by O13755. PMID 22672422, 12393208. KEGG R00408; MetaNetX MNXR129857. MetaNetX ID curated (PR #220) | alternative MetaNetX ID MNXR99636 (PR #220) | model.S(601,767) curated (PR #222)
- fumarate + H+ + NADH -> NAD + succinate in the mitochondrion. succinate:NAD+ oxidoreductase (EC 1.3.1.6), encoded by O13755. KEGG R00402; MetaNetX MNXR106516. added after new annotation (PR #142) | rxnDirection curated (PR #227)